One subsystem of AGORA2 Escherichia coli KTE213, a genome-scale metabolic model of Escherichia coli KTE213, version 2.01: 9 reactions and 17 genes.

reaction | equation | compartment | EC | gene rule | PMID
N-acetylglutamate synthase | Acetyl-CoA + L-glutamate => N-acetyl-L-glutamate(2-) + CoA + H+ | cytosol | 2.3.1.1 | 1181759.3.2609_1.peg | -
Acetylornithine deacetylase, reversible | N(2)-acetyl-L-ornithine + H2O <=> Acetate + Ornithine | cytosol | 3.5.1.14, 3.5.1.16 | 1181759.3.1306_10.peg or 1181759.3.2446_14.peg or 1181759.3.3136_8.peg or 1181759.3.942_14.peg | -
Glycine Amidinotransferase, Cytosolic | L-arginine + Glycine <=> guanidinoacetic acid + Ornithine | cytosol | 2.1.4.1 | A171_RS21770 or A171_RS13245 or A171_RS02690 or A171_RS05275 | -
ornithine carbamoyltransferase | Carbamoyl phosphate + Ornithine <=> L-citrulline + H+ + phosphate | cytosol | 2.1.3.3 | 1181759.3.4136_21.peg | -
Ornithine Decarboxylase | H+ + Ornithine => CO2 + Putrescine | cytosol | 4.1.1.17 | (WP_001544919.1 or A171_RS10495) or (A171_RS10955 or WP_001120711.1) | -
Spermidine Synthase | S-Adenosylmethioninamine + Putrescine => 5-Methylthioadenosine + H+ + Spermidine | cytosol | 2.5.1.16 | A171_RS02155 | -
N-acetyl-g-glutamyl-phosphate reductase | 2-acetamido-5-oxopentanoate + NADP+ + phosphate <=> N-acetyl-L-gamma-glutamyl phosphate(3-) + H+ + NADPH | cytosol | 1.2.1.38 | 1181759.3.3829_5.peg | -
L-Glutamate 5-Semialdehyde Dehydratase (Spontaneous) | L-Glutamate 5-semialdehyde => 1-Pyrroline-5-carboxylate + H2O + H+ | cytosol | - | - | -
L-Glutamine:Pyruvate Aminotransferase | L-glutamine + Pyruvate => 2-oxoglutaramate + L-alanine | cytosol | 2.6.1.15 | WP_000069237.1 | -

Subsystem: Urea cycle